Phenylalanine metabolism in Klebsiella pneumoniae subsp. pneumoniae 1084
Subsystem of Path2Models BMID000000142141, a genome-scale metabolic model of Klebsiella pneumoniae subsp. pneumoniae 1084. It holds 31 reactions and 38 genes.
The model assigns no subsystems; reactions are grouped by the KEGG pathway of their KEGG reaction, so a group may be only a fragment of its pathway. Arrows are two-way because the pipeline did not curate directions.

reaction | equation | compartment | EC | gene rule | PMID
MNXR55627_i: 2-Hydroxy-6-oxonona-2,4-diene-1,9-dioate succinylhydrolase | H2O + 2-Hydroxy-6-oxonona-2,4-diene-1,9-dioate <-> H(+) + succinate(2-) + 2-Hydroxy-2,4-pentadienoate | intracellular | 3.7.1.- | A79E_2124 | -
MNXR3976_i: R02601 | H2O + 2-Hydroxy-2,4-pentadienoate <-> 4-hydroxy-2-oxopentanoate | intracellular | 4.2.1.-, 4.2.1.80 | A79E_2125 | -
MNXR2997_i: 4-hydroxy-2-oxopentanoate pyruvate-lyase (acetaldehyde-forming) | pyruvate + acetaldehyde <-> 4-hydroxy-2-oxopentanoate | intracellular | 4.1.3.39 | A79E_2127 | -
MNXR55628_i: R06789 | H2O + 2-hydroxy-6-ketononatrienedioate <-> H(+) + fumarate(2-) + 2-Hydroxy-2,4-pentadienoate | intracellular | 3.7.1.-, 3.7.1.14 | A79E_2124 | -
MNXR55639_i: R04376 | H(+) + 2-Hydroxy-6-oxonona-2,4-diene-1,9-dioate <-> dioxygen + 3-(2,3-dihydroxyphenyl)propanoate | intracellular | 1.13.11.16 | A79E_2123 | -
MNXR162_i: 3-(3-hydroxyphenyl)propanoate,NADH:oxygen oxidoreductase (2-hydroxylating) | H2O + NAD(+) + 3-(2,3-dihydroxyphenyl)propanoate <-> H(+) + NADH(2-) + 3-(3-hydroxyphenyl)propanoate + dioxygen | intracellular | 1.14.13.127 | A79E_2122 | -
MNXR156_i: (2E)-3-(3-hydroxyphenyl)prop-2-enoate,NADH:oxygen oxidoreductase (2-hydroxylating) | H(+) + NADH(2-) + 3-coumarate + dioxygen <-> 2,3-dihydroxy-trans-cinnamate + H2O + NAD(+) | intracellular | 1.14.13.127 | A79E_2122 | -
MNXR55219_i: R06788 | H(+) + 2-hydroxy-6-ketononatrienedioate <-> 2,3-dihydroxy-trans-cinnamate + dioxygen | intracellular | 1.13.11.16 | A79E_2123 | -
MNXR4149_i: Phenethylamine:oxygen oxidoreductase (deaminating) | H2O + dioxygen + phenylethylamine <-> NH4(+) + hydrogen peroxide + phenylacetaldehyde | intracellular | 1.4.3.21, 1.4.3.22, 1.4.3.4, 1.4.3.6 | A79E_2773 | -
MNXR59246_i: D-phenylalanine:acceptor oxidoreductase (deaminating) | H2O + D-phenylalanine zwitterion + an oxidized electron acceptor <-> NH4(+) + keto-phenylpyruvate + AH2 | intracellular | 1.4.99.1 | A79E_1926 or A79E_2067 | -
MNXR706_i: 2-phenylacetamide amidohydrolase | H(+) + H2O + 2-phenylacetamide <-> H(+) + NH4(+) + phenylacetate | intracellular | 3.5.1.4 | A79E_1673 | -
MNXR7121_i: L-phenylalanine:NAD+ oxidoreductase (deaminating) | H2O + NAD(+) + L-phenylalanine <-> H(+) + NADH(2-) + NH4(+) + keto-phenylpyruvate | intracellular | 1.4.1.20, 1.4.1.9 | A79E_1628 or A79E_2800 or A79E_4749 | -
MNXR15084_i: Phenylethylalcohol:NAD+ oxidoreductase | H(+) + NADH(2-) + phenylacetaldehyde <-> 2-phenylethanol + NAD(+) | intracellular | 1.1.1.1, 1.1.1.90 | A79E_2303 | -
MNXR652_i: Phenylacetaldehyde:NAD+ oxidoreductase | H2O + phenylacetaldehyde + NAD(+) <-> 2 H(+) + NADH(2-) + phenylacetate | intracellular | 1.2.1.39, 1.2.1.5 | A79E_2776 | -
MNXR60328_i: (S)-3-hydroxyacyl-CoA:NAD+ oxidoreductase | H(+) + NADH(2-) + 3-oxoadipyl-CoA(5-) <-> 3-hydroxyadipyl-CoA + NAD(+) | intracellular | 1.1.1.157, 1.1.1.35 | A79E_1665 or A79E_2196 or A79E_2763 or A79E_1378 or A79E_4847 | -
MNXR60329_i: (3S)-3-hydroxyacyl-CoA hydro-lyase | H2O + 2,3-didehydroadipoyl-CoA <-> 3-hydroxyadipyl-CoA | intracellular | 4.2.1.17 | A79E_2765 or A79E_1378 or A79E_4847 | -
MNXR353_i: acetaldehyde:NAD+ oxidoreductase (CoA-acetylating) | H(+) + NADH(2-) + acetyl-CoA(4-) <-> CoA + acetaldehyde + NAD(+) | intracellular | 1.2.1.10 | A79E_1310 or A79E_2038 or A79E_2126 | -
MNXR4073_i: Phenylacetate:CoA ligase | diphosphate(3-) + AMP + phenylacetyl-CoA(4-) <-> CoA + ATP + phenylacetate | intracellular | 6.2.1.-, 6.2.1.30 | A79E_2760 | -
MNXR653_i: Aldehyde:NADP+ oxidoreductase | H2O + phenylacetaldehyde + NADP(+) <-> H(+) + H(+) + phenylacetate + NADPH | intracellular | 1.2.1.39, 1.2.1.5 | A79E_2776 | -
MNXR10200_i: L-Phenylalanine:oxygen oxidoreductase (deaminating) | H2O + dioxygen + L-phenylalanine <-> NH4(+) + keto-phenylpyruvate + hydrogen peroxide | intracellular | 1.4.3.2 | A79E_1628 or A79E_2800 or A79E_4749 | -
MNXR4405_i: Phenylpyruvate:oxygen oxidoreductase (hydroxylating,decarboxylating) | CO(2) + (2-hydroxyphenyl)acetate <-> keto-phenylpyruvate + dioxygen | intracellular | 1.13.11.27 | A79E_2114 | -
MNXR59176_i: L-Phenylalanine:oxygen 2-oxidoreductase (decarboxylating) | dioxygen + L-phenylalanine <-> CO(2) + 2-phenylacetamide | intracellular | 1.11.1.21, 1.11.1.7 | A79E_2417 | -
MNXR19040_i: phenylacetyl-CoA:oxygen oxidoreductase (1,2-epoxidizing) | H2O + 2-(1,2-epoxy-1,2-dihydrophenyl)acetyl-CoA + NADP(+) <-> H(+) + dioxygen + phenylacetyl-CoA(4-) + NADPH | intracellular | 1.14.13.149 | A79E_2766 or A79E_2767 or A79E_2768 or A79E_2769 or A79E_2770 | -
MNXR32168_i: L-Phenylalanine:2-oxoglutarate aminotransferase | 2-oxoglutarate + L-phenylalanine <-> keto-phenylpyruvate + L-glutamate | intracellular | 2.6.1.1, 2.6.1.24, 2.6.1.42, 2.6.1.5, 2.6.1.57, 2.6.1.58, 2.6.1.60, 2.6.1.7, 2.6.1.9 | A79E_2800 or A79E_4749 or A79E_1628 | -
MNXR8072_i: L-phenylalanine:pyruvate aminotransferase | pyruvate + L-phenylalanine <-> keto-phenylpyruvate + L-alanine zwitterion | intracellular | 2.6.1.58 | A79E_1628 or A79E_2800 or A79E_4749 | -
MNXR3787_i: N-Benzoylglycine amidohydrolase | benzoate + glycine <-> N-benzoylglycine + H2O | intracellular | 3.5.1.32 | A79E_2152 or A79E_2884 or A79E_3275 or A79E_3728 | -
MNXR19039_i: 2-(1,2-epoxy-1,2-dihydrophenyl)acetyl-CoA isomerase | oxepin-CoA <-> 2-(1,2-epoxy-1,2-dihydrophenyl)acetyl-CoA | intracellular | 5.3.3.18 | A79E_2764 | -
MNXR61239_i: 2-oxepin-2(3H)-ylideneacetyl-CoA hydrolyase | H2O + oxepin-CoA <-> 3-oxo-5,6-dehydrosuberyl-CoA semialdehyde | intracellular | 3.7.1.16 | A79E_2772 | -
MNXR61234_i: 3-oxo-5,6-dehydrosuberyl-CoA semialdehyde:NADP+ oxidoreductase | H2O + 3-oxo-5,6-dehydrosuberyl-CoA semialdehyde + NADP(+) <-> 2 H(+) + 3-oxo-5,6-dehydrosuberyl-CoA + NADPH | intracellular | 1.17.1.7 | A79E_2772 | -
MNXR61240_i: R09839 | CoA + 3-oxo-5,6-dehydrosuberyl-CoA <-> acetyl-CoA(4-) + 2,3-didehydroadipoyl-CoA | intracellular | - | A79E_2761 or A79E_2764 | -
MNXR209_i: Succinyl-CoA:acetyl-CoA C-acyltransferase | CoA + 3-oxoadipyl-CoA(5-) <-> acetyl-CoA(4-) + succinyl-CoA(5-) | intracellular | 2.3.1.-, 2.3.1.16, 2.3.1.174 | A79E_2761 | -

Genes: A79E_2127, A79E_2760, A79E_2125, A79E_2124, A79E_2123, A79E_2122, A79E_2773, A79E_2114, A79E_2800, A79E_4749, A79E_1628, A79E_1926, A79E_2067, A79E_2303, A79E_2776, A79E_1673, A79E_2152, A79E_2884, A79E_3275, A79E_3728, A79E_2417, A79E_2766, A79E_2767, A79E_2768, A79E_2769, A79E_2770, A79E_2764, A79E_2772, A79E_2761, A79E_2765, A79E_1378, A79E_4847, A79E_1665, A79E_2196, A79E_2763, A79E_1310, A79E_2038, A79E_2126